One subsystem of SRR9219873.asm1 (Gibbons-Lab/2021_microbiome_course_data), a genome-scale metabolic model of an organism or community that the file does not name: 399 reactions and 326 genes (part 3 of 3).
The model file names no subsystems; reactions are grouped by the subsystem or pathway that their identifiers have in BiGG, VMH, KEGG or MetaCyc, so a group may be only a fragment of its pathway.

reaction | equation | compartment | EC | gene rule | PMID
Phosphatidylglycerophosphate transport via ABC system (n-C14:1, periplasm) | ATP [cytosol] + H2O [cytosol] + Phosphatidylglycerophosphate (ditetradec-7-enoyl, n-C14:1) [cytosol] → ADP [cytosol] + H+ [cytosol] + Phosphatidylglycerophosphate (ditetradec-7-enoyl, n-C14:1) [periplasm] + Phosphate [cytosol] | several | - | k141_74_47 | -
Phosphatidylglycerophosphate transport via ABC system (n-C16:0, periplasm) | ATP [cytosol] + H2O [cytosol] + Phosphatidylglycerophosphate (dihexadecanoyl, n-C16:0) [cytosol] → ADP [cytosol] + H+ [cytosol] + Phosphatidylglycerophosphate (dihexadecanoyl, n-C16:0) [periplasm] + Phosphate [cytosol] | several | - | k141_74_47 | -
Phosphatidylglycerophosphate transport via ABC system (n-C16:1, periplasm) | ATP [cytosol] + H2O [cytosol] + Phosphatidylglycerophosphate (dihexadec-9-enoyl, n-C16:1) [cytosol] → ADP [cytosol] + H+ [cytosol] + Phosphatidylglycerophosphate (dihexadec-9-enoyl, n-C16:1) [periplasm] + Phosphate [cytosol] | several | - | k141_74_47 | -
Phosphatidylglycerophosphate transport via ABC system (n-C18:0, periplasm) | ATP [cytosol] + H2O [cytosol] + Phosphatidylglycerophosphate (dioctadecanoyl, n-C18:0) [cytosol] → ADP [cytosol] + H+ [cytosol] + Phosphatidylglycerophosphate (dioctadecanoyl, n-C18:0) [periplasm] + Phosphate [cytosol] | several | - | k141_74_47 | -
Phosphatidylglycerophosphate transport via ABC system (n-C18:1, periplasm) | ATP [cytosol] + H2O [cytosol] + Phosphatidylglycerophosphate (dioctadec-11-enoyl, n-C18:1) [cytosol] → ADP [cytosol] + H+ [cytosol] + Phosphatidylglycerophosphate (dioctadec-11-enoyl, n-C18:1) [periplasm] + Phosphate [cytosol] | several | - | k141_74_47 | -
Phosphate transport in via three Na+ symporter (periplasm) | 3 Sodium [periplasm] + Phosphate [periplasm] → 3 Sodium [cytosol] + Phosphate [cytosol] | several | - | k141_129_9 | -
Pantothenate sodium symporter (periplasm) | Sodium [periplasm] + (R)-Pantothenate [periplasm] → Sodium [cytosol] + (R)-Pantothenate [cytosol] | several | - | k141_109_16 | -
Propanal transport via channel (periplasm) | Propanal [cytosol] ⇌ Propanal [periplasm] | several | - | - | -
H+/Propionate symporter (periplasm) | H+ [periplasm] + Propionate (n-C3:0) [periplasm] → H+ [cytosol] + Propionate (n-C3:0) [cytosol] | several | - | k141_129_62 | -
Na+/Propionate symporter (periplasm) | Sodium [periplasm] + Propionate (n-C3:0) [periplasm] → Sodium [cytosol] + Propionate (n-C3:0) [cytosol] | several | - | k141_129_62 or k141_32_8 | -
3-phenylpropionate transport via proton symport, reversible (periplasm) | H+ [periplasm] + Phenylpropanoate [periplasm] → H+ [cytosol] + Phenylpropanoate [cytosol] | several | - | k141_116_274 | -
L-Prolinylglycine (Pro-Gly) transport via ABC system (periplasm) | ATP [cytosol] + H2O [cytosol] + L-Prolinylglycine [periplasm] → ADP [cytosol] + H+ [cytosol] + Phosphate [cytosol] + L-Prolinylglycine [cytosol] | several | - | k141_43_148 and k141_43_149 and k141_43_150 and k141_43_151 and k141_43_152 | -
L-proline transport via ABC system (periplasm) | ATP [cytosol] + H2O [cytosol] + L-Proline [periplasm] → ADP [cytosol] + H+ [cytosol] + Phosphate [cytosol] + L-Proline [cytosol] | several | - | k141_46_489 or (k141_70_52 and k141_70_53) or (k141_24_80 and k141_24_81 and k141_24_82) or (k141_46_487 and k141_46_488 and k141_46_489) or (k141_109_2 and k141_109_3 and k141_109_4 and k141_109_5) | -
L-proline reversible transport via proton symport (periplasm) | H+ [periplasm] + L-Proline [periplasm] → H+ [cytosol] + L-Proline [cytosol] | several | - | k141_129_107 or k141_134_95 | -
Na+/Proline-L symporter (periplasm) | Sodium [periplasm] + L-Proline [periplasm] → Sodium [cytosol] + L-Proline [cytosol] | several | - | k141_32_8 | -
Pseudouridine transport via permease | Pseudouridine [periplasm] → Pseudouridine [cytosol] | several | - | k141_70_87 | -
Putrescine transport via ABC system (periplasm) | ATP [cytosol] + H2O [cytosol] + Putrescine [periplasm] → ADP [cytosol] + H+ [cytosol] + Phosphate [cytosol] + Putrescine [cytosol] | several | 3.6.3.31 | k141_50_18 or (k141_128_100 and k141_45_31) or (k141_50_18 and k141_50_19) or (k141_50_16 and k141_50_18 and k141_50_19) or (k141_128_100 and k141_128_97 and k141_128_98 and k141_128_99) or (k141_45_30 and k141_45_31 and k141_45_32 and k141_45_33) or (k141_50_16 and k141_50_17 and k141_50_18 and k141_50_19) | -
Putrescine/ornithine antiporter (periplasm) | Ornithine [cytosol] + Putrescine [periplasm] ⇌ Ornithine [periplasm] + Putrescine [cytosol] | several | - | k141_129_112 | -
Arginine/ornithine antiporter (periplasm) | L-Arginine [periplasm] + Ornithine [cytosol] ⇌ L-Arginine [cytosol] + Ornithine [periplasm] | several | - | k141_41_365 | -
Arginine/agmatine antiport (periplasm) | Agmatine [cytosol] + L-Arginine [periplasm] ⇌ Agmatine [periplasm] + L-Arginine [cytosol] | several | - | k141_129_112 | -
L-arginine transport out via proton antiport (cytoplasm to periplasm) | L-Arginine [cytosol] + H+ [periplasm] → L-Arginine [periplasm] + H+ [cytosol] | several | - | k141_46_231 | -
L-arginine transport via ABC system (periplasm) | L-Arginine [periplasm] + ATP [cytosol] + H2O [cytosol] → ADP [cytosol] + L-Arginine [cytosol] + H+ [cytosol] + Phosphate [cytosol] | several | 3.6.3.21 | (k141_109_2 and k141_41_57) or (k141_116_56 and k141_116_57 and k141_116_58) or (k141_109_2 and k141_109_3 and k141_109_4 and k141_109_5) or (k141_116_56 and k141_116_57 and k141_116_58 and k141_116_60) or (k141_45_20 and k141_45_21 and k141_45_22 and k141_45_23) or (k141_45_20 and k141_45_21 and k141_45_22 and k141_45_23 and k141_45_24) | -
L lysine transport in via proton symport  periplasm | L-Arginine [periplasm] + H+ [periplasm] → L-Arginine [cytosol] + H+ [cytosol] | several | - | k141_70_79 | -
Ornithine transport via ABC system (periplasm) | ATP [cytosol] + H2O [cytosol] + Ornithine [periplasm] → ADP [cytosol] + H+ [cytosol] + Ornithine [cytosol] + Phosphate [cytosol] | several | 3.6.3.21 | (k141_116_56 and k141_116_57 and k141_116_58) or (k141_116_56 and k141_116_57 and k141_116_58 and k141_116_60) or (k141_116_56 and k141_116_57 and k141_116_58 and k141_45_24) | -
Putrescine transport in via proton symport | H+ [periplasm] + Putrescine [periplasm] → H+ [cytosol] + Putrescine [cytosol] | several | - | k141_129_112 or k141_26_56 or k141_37_134 | -
Pyridoxamine import | Pyridoxamine [periplasm] → Pyridoxamine [cytosol] | several | - | - | -
Pyridoxine import | Pyridoxine [periplasm] → Pyridoxine [cytosol] | several | - | - | -
Pyridoxal import | Pyridoxal [periplasm] → Pyridoxal [cytosol] | several | - | - | -
Pyruvate reversible transport via proton symport (periplasm) | H+ [periplasm] + Pyruvate [periplasm] → H+ [cytosol] + Pyruvate [cytosol] | several | - | k141_129_62 | -
Pyruvate transport via sodium symport | Sodium [periplasm] + Pyruvate [periplasm] → Sodium [cytosol] + Pyruvate [cytosol] | several | - | k141_129_62 | -
P methyltoluene passive diffusion | P-methyltoluene [periplasm] → P-methyltoluene [cytosol] | several | - | - | -
Quinateproton symport transport | H+ [periplasm] + Quinate [periplasm] → H+ [cytosol] + Quinate [cytosol] | several | - | k141_26_71 | -
D-ribose transport via ABC system (periplasm) | ATP [cytosol] + H2O [cytosol] + D-Ribose [periplasm] → ADP [cytosol] + H+ [cytosol] + Phosphate [cytosol] + D-Ribose [cytosol] | several | 3.6.3.17 | k141_70_72 or (k141_116_285 and k141_94_5 and k141_94_6) or (k141_129_83 and k141_129_84 and k141_129_85) or (k141_21_24 and k141_21_25 and k141_21_26) or (k141_21_24 and k141_21_26 and k141_21_27) or (k141_94_6 and k141_94_7 and k141_94_8) or (k141_21_24 and k141_21_25 and k141_21_26 and k141_21_27) or (k141_94_5 and k141_94_6 and k141_94_7 and k141_94_8) | -
L-rhamnose transport via proton symport (periplasm) | H+ [periplasm] + L-Rhamnose [periplasm] → H+ [cytosol] + L-Rhamnose [cytosol] | several | - | k141_73_38 | -
Salmochelin S4 transport via ABC system periplasm | ATP [cytosol] + H2O [cytosol] + Salmochelin-S4 [cytosol] → ADP [cytosol] + H+ [cytosol] + Phosphate [cytosol] + Salmochelin-S4 [periplasm] | several | - | k141_134_46 or k141_74_47 | -
Shikimate transport in via proton symport (periplasm) | H+ [periplasm] + Shikimate [periplasm] → H+ [cytosol] + Shikimate [cytosol] | several | - | k141_26_71 | -
Sulfite transport via ABC system (periplasm) | ATP [cytosol] + H2O [cytosol] + Sulfite [periplasm] → ADP [cytosol] + H+ [cytosol] + Phosphate [cytosol] + Sulfite [cytosol] | several | - | k141_116_147 and k141_116_148 and k141_116_149 and k141_73_48 | -
Sulfate transport via sodium symport | Sodium [periplasm] + Sulfate [periplasm] → Sodium [cytosol] + Sulfate [cytosol] | several | - | k141_116_42 | -
Sulfoacetate transport via ABC system (periplasm) | ATP [cytosol] + H2O [cytosol] + Sulfoacetate [periplasm] → ADP [cytosol] + H+ [cytosol] + Phosphate [cytosol] + Sulfoacetate [cytosol] | several | - | k141_134_127 or k141_32_72 or (k141_134_126 and k141_134_127) or (k141_32_72 and k141_32_75) or (k141_134_126 and k141_134_127 and k141_134_128) or (k141_32_72 and k141_32_74 and k141_32_75) | -
D-tartrate transport via proton symport (3 H) (periplasm) | 3 H+ [periplasm] + D-tartrate [periplasm] → 3 H+ [cytosol] + D-tartrate [cytosol] | several | - | k141_129_120 | -
Taurine transport via ABC system (periplasm) | ATP [cytosol] + H2O [cytosol] + Taurine [periplasm] → ADP [cytosol] + H+ [cytosol] + Phosphate [cytosol] + Taurine [cytosol] | several | 3.6.3.36 | k141_134_127 or (k141_134_126 and k141_134_127) or (k141_134_126 and k141_134_127 and k141_134_128) or (k141_32_72 and k141_32_74 and k141_32_75) | -
Thiocyanate transport via diffusion  periplasm to periplasm | Thiocyanate [periplasm] ⇌ Thiocyanate [cytosol] | several | - | none (spontaneous) | -
Thymidine transport in via proton symport (periplasm) | H+ [periplasm] + Thymidine [periplasm] → H+ [cytosol] + Thymidine [cytosol] | several | - | k141_116_128 or k141_46_182 | -
Thiamine transport via ABC system (periplasm) | ATP [cytosol] + H2O [cytosol] + Thiamin [periplasm] → ADP [cytosol] + H+ [cytosol] + Phosphate [cytosol] + Thiamin [cytosol] | several | - | k141_101_241 and k141_101_242 and k141_101_243 | -
Thymine transport out via proton antiport  periplasm | H+ [periplasm] + Thymine [periplasm] → H+ [cytosol] + Thymine [cytosol] | several | - | k141_124_36 | -
Trinitrotoluene transport via diffusion  periplasm to cytosol  irreversible | 2 4 6 Trinitrotoluene [periplasm] → 2 4 6 Trinitrotoluene [cytosol] | several | - | - | -
Tetracycline transport | H+ [periplasm] + Tetracycline [periplasm] → H+ [cytosol] + Tetracycline [cytosol] | several | - | - | -
Uric acid transporter | H+ [periplasm] + Urate [periplasm] → H+ [cytosol] + Urate [cytosol] | several | - | k141_46_268 | -
Uracil transport in via proton symport (periplasm) | H+ [periplasm] + Uracil [periplasm] → H+ [cytosol] + Uracil [cytosol] | several | - | k141_116_231 or k141_32_18 or k141_43_22 or k141_46_268 | -
Urea transport via facilitate diffusion (periplasm) | Urea [periplasm] ⇌ Urea [cytosol] | several | - | k141_73_58 | -
Uridine transport in via proton symport (periplasm) | H+ [periplasm] + Uridine [periplasm] → H+ [cytosol] + Uridine [cytosol] | several | - | k141_116_128 or k141_46_182 | -
Xanthine transport in via proton symport (periplasm) | H+ [periplasm] + Xanthine [periplasm] → H+ [cytosol] + Xanthine [cytosol] | several | - | k141_116_231 or k141_43_22 or k141_46_268 or k141_46_273 | -
Xanthosine transport via proton symport (periplasm) | H+ [periplasm] + Xanthosine [periplasm] → H+ [cytosol] + Xanthosine [cytosol] | several | - | k141_46_182 | -
L-xylulose transport in via proton symport (periplasm) | H+ [periplasm] + L-Xylulose [periplasm] → H+ [cytosol] + L-Xylulose [cytosol] | several | - | k141_43_114 and k141_43_115 and k141_43_116 | -
D-xylose transport via ABC system (periplasm) | ATP [cytosol] + H2O [cytosol] + D-Xylose [periplasm] → ADP [cytosol] + H+ [cytosol] + Phosphate [cytosol] + D-Xylose [cytosol] | several | - | k141_43_125 and k141_43_126 and k141_43_127 | -
D-xylose transport in via proton symport (periplasm) | H+ [periplasm] + D-Xylose [periplasm] → H+ [cytosol] + D-Xylose [cytosol] | several | - | k141_43_19 or k141_46_206 or k141_46_329 | -
4-hydroxybenzoate transport out via antiporter | 4-Hydroxybenzoate [cytosol] + H+ [periplasm] → 4-Hydroxybenzoate [periplasm] + H+ [cytosol] | several | - | k141_109_32 and k141_109_33 | -
UHBZ1t LPAREN pp RPAREN | 4-Hydroxybenzoate [periplasm] + H+ [periplasm] → 4-Hydroxybenzoate [cytosol] + H+ [cytosol] | several | - | k141_134_136 | -
Autoinducer-2 ABC transporter | ATP [cytosol] + H2O [cytosol] + (2R,4S)-2-methyl-2,3,3,4-tetrahydroxytetrahydrofuran [periplasm] → ADP [cytosol] + H+ [cytosol] + (2R,4S)-2-methyl-2,3,3,4-tetrahydroxytetrahydrofuran [cytosol] + Phosphate [cytosol] | several | - | k141_57_31 and k141_57_32 and k141_57_33 and k141_57_34 | -
Quorum signal AI-2 exporter | (2R,4S)-2-methyl-2,3,3,4-tetrahydroxytetrahydrofuran [cytosol] → (2R,4S)-2-methyl-2,3,3,4-tetrahydroxytetrahydrofuran [periplasm] | several | - | k141_41_369 | -
L-alanine transport via ABC system (periplasm) | L-Alanine [periplasm] + ATP [cytosol] + H2O [cytosol] → ADP [cytosol] + L-Alanine [cytosol] + H+ [cytosol] + Phosphate [cytosol] | several | - | (k141_24_80 and k141_24_81 and k141_24_82) or (k141_24_76 and k141_24_79 and k141_24_80 and k141_24_81 and k141_24_82) | -
L-alanine export via facilited diffusion | L-Alanine [cytosol] → L-Alanine [periplasm] | several | - | k141_46_498 | -
L-alanine transport in via proton symport (periplasm) | L-Alanine [periplasm] + H+ [periplasm] → L-Alanine [cytosol] + H+ [cytosol] | several | - | k141_121_2 or k141_129_128 or k141_21_4 | -
L-alanine transport in via sodium symport (periplasm) | L-Alanine [periplasm] + Sodium [periplasm] → L-Alanine [cytosol] + Sodium [cytosol] | several | - | k141_101_184 | -
L-arabinose transport via ABC system (periplasm) | L-Arabinose [periplasm] + ATP [cytosol] + H2O [cytosol] → ADP [cytosol] + L-Arabinose [cytosol] + H+ [cytosol] + Phosphate [cytosol] | several | 3.6.3.17 | k141_41_71 and k141_41_72 and k141_41_73 | -
L-arabinose transport via proton antiport (periplasm) | L-Arabinose [cytosol] + H+ [periplasm] → L-Arabinose [periplasm] + H+ [cytosol] | several | - | k141_57_19 | -
L-arabinose transport via proton symport (periplasm) | L-Arabinose [periplasm] + H+ [periplasm] → L-Arabinose [cytosol] + H+ [cytosol] | several | - | k141_46_329 | -
Lysine/Cadaverine antiporter (periplasm) | 1,5-Diaminopentane [cytosol] + H+ [periplasm] + L-Lysine [periplasm] → 1,5-Diaminopentane [periplasm] + H+ [cytosol] + L-Lysine [cytosol] | several | - | k141_129_130 | -
L-lysine transport out via proton antiport (cytoplasm to periplasm) | H+ [periplasm] + L-Lysine [cytosol] → H+ [cytosol] + L-Lysine [periplasm] | several | - | k141_45_9 or k141_46_231 | -
L-lysine transport via ABC system (periplasm) | ATP [cytosol] + H2O [cytosol] + L-Lysine [periplasm] → ADP [cytosol] + H+ [cytosol] + L-Lysine [cytosol] + Phosphate [cytosol] | several | 3.6.3.21 | (k141_109_2 and k141_41_57) or (k141_116_56 and k141_116_57 and k141_116_58) or (k141_109_2 and k141_116_58 and k141_116_60 and k141_45_23) or (k141_116_56 and k141_116_57 and k141_116_58 and k141_116_60) or (k141_116_56 and k141_116_57 and k141_116_58 and k141_45_24) | -
L-lysine transport in via proton symport (periplasm) | H+ [periplasm] + L-Lysine [periplasm] → H+ [cytosol] + L-Lysine [cytosol] | several | - | k141_70_79 | -
Cadmium (Cd+2) transport out via proton antiport (periplasm) | Cadmium [cytosol] + H+ [periplasm] + Potassium [periplasm] → Cadmium [periplasm] + H+ [cytosol] + Potassium [cytosol] | several | - | k141_23_152 or k141_64_8 or (k141_64_8 and k141_73_45) | -
Ammonium transport out via K+ antiport (periplasm) | Potassium [cytosol] + Ammonium [periplasm] → Potassium [periplasm] + Ammonium [cytosol] | several | - | k141_134_43 | -
Cobalt transport out via proton antiporter (periplasm) | Co2+ [cytosol] + H+ [periplasm] + Potassium [periplasm] → Co2+ [periplasm] + H+ [cytosol] + Potassium [cytosol] | several | - | k141_23_152 or k141_64_8 or (k141_64_8 and k141_73_45) | -
Iron(II) transport out via antiport (periplasm) | Fe2+ [cytosol] + H+ [periplasm] + Potassium [periplasm] → Fe2+ [periplasm] + H+ [cytosol] + Potassium [cytosol] | several | - | k141_64_8 or (k141_64_8 and k141_73_45) | -
Iron (II) transport via ABC system (GTP) (periplasm) | Fe2+ [periplasm] + GTP [cytosol] + H2O [cytosol] → Fe2+ [cytosol] + GDP [cytosol] + H+ [cytosol] + Phosphate [cytosol] | several | - | k141_24_130 | -
H+/K+ gastric/non-gastric P-ATPase and ABC ATPase (periplasm) | ATP [cytosol] + H2O [cytosol] + Potassium [periplasm] → ADP [cytosol] + H+ [periplasm] + Potassium [cytosol] + Phosphate [cytosol] | several | 3.6.3.10, 3.6.3.12 | k141_23_100 and k141_23_101 and k141_23_102 | -
Nickel transport out via antiport (periplasm) | H+ [periplasm] + Potassium [periplasm] + Nickel [cytosol] → H+ [cytosol] + Potassium [cytosol] + Nickel [periplasm] | several | - | k141_23_152 or k141_64_8 or (k141_64_8 and k141_73_45) | -
Zinc transport out via antiport (periplasm) | H+ [periplasm] + Potassium [periplasm] + Zinc [cytosol] → H+ [cytosol] + Potassium [cytosol] + Zinc [periplasm] | several | - | k141_23_152 or k141_64_8 or (k141_64_8 and k141_73_45) | -
D-carnitine transport via ABC system (periplasm) | ATP [cytosol] + D-Carnitine [periplasm] + H2O [cytosol] → ADP [cytosol] + D-Carnitine [cytosol] + H+ [cytosol] + Phosphate [cytosol] | several | - | k141_46_487 and k141_46_488 and k141_46_489 | -
L-carnitine/D-carnitine antiporter (periplasm) | D-Carnitine [cytosol] + L-Carnitine [periplasm] → D-Carnitine [periplasm] + L-Carnitine [cytosol] | several | - | k141_101_216 | -
D-carnitine outward transport (H+ antiport) | D-Carnitine [periplasm] + H+ [periplasm] → D-Carnitine [cytosol] + H+ [cytosol] | several | - | k141_129_107 | -
Chromate transport via ABC system (periplasm) | ATP [cytosol] + Chromate [periplasm] + H2O [cytosol] → ADP [cytosol] + Chromate [cytosol] + H+ [cytosol] + Phosphate [cytosol] | several | - | k141_116_147 and k141_116_148 and k141_116_149 and k141_73_48 | -
Chromate transport out via proton antiport (cytoplasm to periplasm) | Chromate [cytosol] + H+ [periplasm] → Chromate [periplasm] + H+ [cytosol] | several | - | - | -
L-cysteine export via ABC system (cytoplasm to periplasm) | ATP [cytosol] + L-Cysteine [cytosol] + H2O [cytosol] → ADP [cytosol] + L-Cysteine [periplasm] + H+ [cytosol] + Phosphate [cytosol] | several | 3.6.3.21 | k141_74_21 and k141_74_22 | -
L-cysteine uptake via ABC system (periplasm) | ATP [cytosol] + L-Cysteine [periplasm] + H2O [cytosol] → ADP [cytosol] + L-Cysteine [cytosol] + H+ [cytosol] + Phosphate [cytosol] | several | 3.6.3.21 | k141_41_55 and k141_41_57 and k141_41_58 | -
L-cysteine export via facilitated transport | L-Cysteine [cytosol] → L-Cysteine [periplasm] | several | - | k141_127_10 or k141_57_14 | -
D-arabinose transport via ABC system (periplasm) | D Arabinose [periplasm] + ATP [cytosol] + H2O [cytosol] → ADP [cytosol] + D Arabinose [cytosol] + H+ [cytosol] + Phosphate [cytosol] | several | - | k141_41_71 and k141_41_72 and k141_41_73 | -
D-arabinose transport via proton antiport (periplasm) | D Arabinose [cytosol] + H+ [periplasm] → D Arabinose [periplasm] + H+ [cytosol] | several | - | k141_57_19 | -
D-arabinose transport via proton symport (periplasm) | D Arabinose [periplasm] + H+ [periplasm] → D Arabinose [cytosol] + H+ [cytosol] | several | - | k141_46_329 | -
Formate transport via proton symport (uptake only, periplasm) | Formate [periplasm] + H+ [periplasm] → Formate [cytosol] + H+ [cytosol] | several | - | k141_116_226 or k141_116_96 or k141_74_37 | -
Formate transport via diffusion (cytoplasm to periplasm) | Formate [cytosol] → Formate [periplasm] | several | - | k141_116_226 or k141_74_37 | -
Oxalate:Formate antiporter (periplasm) | Formate [cytosol] + Oxalate [periplasm] ⇌ Formate [periplasm] + Oxalate [cytosol] | several | - | k141_43_146 | -
Glycine transport in via proton symport (periplasm) | Glycine [periplasm] + H+ [periplasm] → Glycine [cytosol] + H+ [cytosol] | several | - | k141_121_2 or k141_21_4 or k141_41_171 | -
Glycine transport via facillitated diffusion | Glycine [cytosol] ⇌ Glycine [periplasm] | several | - | k141_73_58 | -
Glycine transport in via sodium symport (periplasm) | Glycine [periplasm] + Sodium [periplasm] → Glycine [cytosol] + Sodium [cytosol] | several | - | k141_101_184 | -
Guanosine transport in via proton symport (periplasm) | Guanosine [periplasm] + H+ [periplasm] → Guanosine [cytosol] + H+ [cytosol] | several | - | k141_46_182 | -
Guanosine transport out via proton antiport (periplasm) | Guanosine [cytosol] + H+ [periplasm] → Guanosine [periplasm] + H+ [cytosol] | several | - | k141_43_8 | -
Glutathione export via ABC system (cytoplasm to periplasm) | ATP [cytosol] + Reduced glutathione [cytosol] + H2O [cytosol] → ADP [cytosol] + Reduced glutathione [periplasm] + H+ [cytosol] + Phosphate [cytosol] | several | - | k141_134_45 or (k141_74_21 and k141_74_22) | -
Reduced glutathione via ABC system (periplasm) | ATP [cytosol] + Reduced glutathione [periplasm] + H2O [cytosol] → ADP [cytosol] + Reduced glutathione [cytosol] + H+ [cytosol] + Phosphate [cytosol] | several | - | k141_45_57 and k141_45_58 and k141_45_59 and k141_45_60 | -
L-isoleucine transport via ABC system (periplasm) | ATP [cytosol] + H2O [cytosol] + L-Isoleucine [periplasm] → ADP [cytosol] + H+ [cytosol] + L-Isoleucine [cytosol] + Phosphate [cytosol] | several | - | (k141_109_2 and k141_109_3 and k141_109_4 and k141_109_5) or (k141_24_76 and k141_24_80 and k141_24_81 and k141_24_82) or (k141_24_76 and k141_24_79 and k141_24_80 and k141_24_81 and k141_24_82) or (k141_24_78 and k141_24_79 and k141_24_80 and k141_24_81 and k141_24_82) | -
L-isoleucine transport out via proton antiport (periplasm) | H+ [periplasm] + L-Isoleucine [cytosol] → H+ [cytosol] + L-Isoleucine [periplasm] | several | - | k141_129_138 | -
L-isoleucine reversible transport via proton symport (periplasm) | H+ [periplasm] + L-Isoleucine [periplasm] → H+ [cytosol] + L-Isoleucine [cytosol] | several | - | k141_134_96 | -
Inosine transport in via proton symport (periplasm) | H+ [periplasm] + Inosine [periplasm] → H+ [cytosol] + Inosine [cytosol] | several | - | k141_116_128 or k141_46_182 | -
Inosine transport out via proton antiport (perisplasm) | H+ [periplasm] + Inosine [cytosol] → H+ [cytosol] + Inosine [periplasm] | several | - | k141_43_8 | -
Lactose transport via proton aniport (periplasm) | H+ [periplasm] + Lactose [cytosol] → H+ [cytosol] + Lactose [periplasm] | several | - | k141_57_19 or k141_70_93 | -
Lactose transport via proton symport (periplasm) | H+ [periplasm] + Lactose [periplasm] → H+ [cytosol] + Lactose [cytosol] | several | - | k141_120_10 | -
L-leucine transport via ABC system (periplasm) | ATP [cytosol] + H2O [cytosol] + L-Leucine [periplasm] → ADP [cytosol] + H+ [cytosol] + L-Leucine [cytosol] + Phosphate [cytosol] | several | - | (k141_24_80 and k141_24_81 and k141_24_82) or (k141_109_2 and k141_109_3 and k141_109_4 and k141_109_5) or (k141_24_76 and k141_24_80 and k141_24_81 and k141_24_82) or (k141_24_79 and k141_24_80 and k141_24_81 and k141_24_82) or (k141_24_76 and k141_24_79 and k141_24_80 and k141_24_81 and k141_24_82) or (k141_24_78 and k141_24_79 and k141_24_80 and k141_24_81 and k141_24_82) | -
L-leucine transport out via proton antiport (periplasm) | H+ [periplasm] + L-Leucine [cytosol] → H+ [cytosol] + L-Leucine [periplasm] | several | - | k141_129_138 or k141_41_174 | -
L-leucine reversible transport via proton symport (periplasm) | H+ [periplasm] + L-Leucine [periplasm] → H+ [cytosol] + L-Leucine [cytosol] | several | - | k141_134_96 | -
Melibiose transport in via symport (periplasm) | H+ [periplasm] + Melibiose [periplasm] → H+ [cytosol] + Melibiose [cytosol] | several | - | k141_120_10 or k141_129_117 | -
Melibiose transport in via antiport (periplasm) | H+ [periplasm] + Melibiose [cytosol] → H+ [cytosol] + Melibiose [periplasm] | several | - | k141_57_19 | -
L-methionine transport via ABC system (periplasm) | ATP [cytosol] + H2O [cytosol] + L-Methionine [periplasm] → ADP [cytosol] + H+ [cytosol] + L-Methionine [cytosol] + Phosphate [cytosol] | several | - | (k141_101_370 and k141_101_371) or (k141_101_369 and k141_101_370 and k141_101_371) or (k141_109_2 and k141_109_3 and k141_109_4 and k141_109_5) | -
L-methionine tranport out via proton antiport (periplasm) | H+ [periplasm] + L-Methionine [cytosol] → H+ [cytosol] + L-Methionine [periplasm] | several | - | k141_129_138 or k141_41_174 | -
Manganese transport in via permease (no H+) | Manganese [cytosol] → Manganese [periplasm] | several | - | k141_41_149 | -
Manganese (Mn+2) transport in via proton symport (periplasm) | H+ [periplasm] + Manganese [periplasm] → H+ [cytosol] + Manganese [cytosol] | several | - | k141_116_127 or (k141_50_65 and k141_50_66 and k141_50_67) | -
Protoheme transport via ABC system  periplasm to cytosol | ATP [cytosol] + H2O [cytosol] + Protoheme [periplasm] → ADP [cytosol] + H+ [cytosol] + Protoheme [cytosol] + Phosphate [cytosol] | several | - | k141_24_13 and k141_24_14 and k141_24_18 | -
Protoheme transport via ABC system (periplasm) | ATP [cytosol] + H2O [cytosol] + Protoheme [cytosol] → ADP [cytosol] + H+ [cytosol] + Protoheme [periplasm] + Phosphate [cytosol] | several | 3.6.3.41 | (k141_70_120 and k141_70_121 and k141_70_122) or (k141_70_118 and k141_70_119 and k141_70_120 and k141_70_121 and k141_70_122) | -
L-phenylalanine reversible transport via proton symport (periplasm) | H+ [periplasm] + L-Phenylalanine [periplasm] → H+ [cytosol] + L-Phenylalanine [cytosol] | several | - | k141_101_284 or k141_20_24 or k141_24_62 or k141_64_9 | -
L-phenylalanine transport out (periplasm) | L-Phenylalanine [cytosol] → L-Phenylalanine [periplasm] | several | - | k141_20_24 | -
L-serine reversible transport via proton symport (periplasm) | H+ [periplasm] + L-Serine [periplasm] → H+ [cytosol] + L-Serine [cytosol] | several | - | k141_46_13 or k141_46_372 | -
L-serine export via facilitated transport | L-Serine [cytosol] → L-Serine [periplasm] | several | - | k141_57_14 | -
L-serine via sodium symport (periplasm) | Sodium [periplasm] + L-Serine [periplasm] → Sodium [cytosol] + L-Serine [cytosol] | several | - | k141_46_38 | -
Spermidine transport via ABC system (periplasm) | ATP [cytosol] + H2O [cytosol] + Spermidine [periplasm] → ADP [cytosol] + H+ [cytosol] + Phosphate [cytosol] + Spermidine [cytosol] | several | 3.6.3.31 | (k141_128_100 and k141_45_31) or (k141_50_18 and k141_50_19) or (k141_50_16 and k141_50_18 and k141_50_19) or (k141_128_100 and k141_128_97 and k141_128_98 and k141_128_99) or (k141_50_16 and k141_50_17 and k141_50_18 and k141_50_19) | -
Spermidine transport out via proton antiport (periplasm) | H+ [periplasm] + Spermidine [cytosol] → H+ [cytosol] + Spermidine [periplasm] | several | - | k141_41_370 and k141_41_371 | -
L-threonine transport via ABC system (periplasm) | ATP [cytosol] + H2O [cytosol] + L-Threonine [periplasm] → ADP [cytosol] + H+ [cytosol] + Phosphate [cytosol] + L-Threonine [cytosol] | several | - | (k141_24_76 and k141_24_79 and k141_24_80 and k141_24_81 and k141_24_82) or (k141_24_78 and k141_24_79 and k141_24_80 and k141_24_81 and k141_24_82) | -
L-threonine efflux transport via proton antiport (periplasm) | H+ [periplasm] + L-Threonine [cytosol] → H+ [cytosol] + L-Threonine [periplasm] | several | - | k141_45_79 or k141_86_26 | -
L-threonine reversible transport via proton symport (periplasm) | H+ [periplasm] + L-Threonine [periplasm] → H+ [cytosol] + L-Threonine [cytosol] | several | - | k141_46_13 | -
L-threonine  via sodium symport (periplasm) | Sodium [periplasm] + L-Threonine [periplasm] → Sodium [cytosol] + L-Threonine [cytosol] | several | - | k141_46_38 | -
L-tryptophan reversible transport via proton symport (periplasm) | H+ [periplasm] + L-Tryptophan [periplasm] → H+ [cytosol] + L-Tryptophan [cytosol] | several | - | k141_101_284 or k141_109_105 or k141_20_24 or k141_24_62 or k141_94_47 | -
L-tryptophan transport out (periplasm) | L-Tryptophan [cytosol] → L-Tryptophan [periplasm] | several | - | k141_20_24 | -
L-tyrosine reversible transport via proton symport (periplasm) | H+ [periplasm] + L-Tyrosine [periplasm] → H+ [cytosol] + L-Tyrosine [cytosol] | several | - | k141_101_284 or k141_20_24 or k141_24_62 or k141_41_65 or k141_64_9 | -
L-tyrosine transport out (periplasm) | L-Tyrosine [cytosol] → L-Tyrosine [periplasm] | several | - | k141_20_24 | -
L-valine transport via ABC system (periplasm) | ATP [cytosol] + H2O [cytosol] + L-Valine [periplasm] → ADP [cytosol] + H+ [cytosol] + Phosphate [cytosol] + L-Valine [cytosol] | several | - | (k141_109_2 and k141_109_3 and k141_109_4 and k141_109_5) or (k141_24_76 and k141_24_80 and k141_24_81 and k141_24_82) or (k141_24_76 and k141_24_79 and k141_24_80 and k141_24_81 and k141_24_82) or (k141_24_78 and k141_24_79 and k141_24_80 and k141_24_81 and k141_24_82) | -
L-valine transport out via proton antiport (periplasm) | H+ [periplasm] + L-Valine [cytosol] → H+ [cytosol] + L-Valine [periplasm] | several | - | k141_129_138 or (k141_46_484 and k141_46_485) | -
L-valine reversible transport via proton symport (periplasm) | H+ [periplasm] + L-Valine [periplasm] → H+ [cytosol] + L-Valine [cytosol] | several | - | k141_134_96 or (k141_46_484 and k141_46_485) | -

Subsystem: Transport, Inner Membrane